AGORA2 Streptococcus agalactiae FSL S3 102: Cholesterol metabolism
Organism: Streptococcus agalactiae FSL S3 102
4 reactions and 3 genes.

1. Dimethylallyltranstransferase, EC 2.5.1.1
   Dimethylallyl diphosphate + Isopentenyl diphosphate → Geranyl diphosphate + Diphosphate  (cytosol)
   Genes: unknown gene and SAG0040_RS18395 and unknown genes

2. Geranyltranstransferase, EC 2.5.1.10
   Geranyl diphosphate + Isopentenyl diphosphate → Farnesyl diphosphate + Diphosphate  (cytosol)
   Genes: unknown genes and SAG0040_RS18395 and unknown gene) or SAG0040_RS18395

3. Farnesyltranstransferase, EC 2.5.1.29
   Farnesyl diphosphate + Isopentenyl diphosphate → 2-trans,6-trans,10-trans-geranylgeranyl diphosphate(3-) + Diphosphate  (cytosol)
   Genes: SAG0040_RS17625

4. Farnesyltranstransferase (Trans, Trans, Cis-Geranylgeranyl Diphosphate-Generating), EC 2.5.1.-
   Farnesyl diphosphate + Isopentenyl diphosphate → Diphosphate + trans,trans,cis-Geranylgeranyl diphosphate  (cytosol)
   Genes: SAG0040_RS11530

Genes: SAG0040_RS18395, SAG0040_RS17625, SAG0040_RS11530